Escherichia coli str. K-12 substr. MG1655 merged with RP_model_1_1 (brsynth/rptools): metacyc:N-acetylneuraminate and N-acetylmannosamine degradation I
Organism: Escherichia coli K-12
3 reactions and 3 genes.
The model file names no subsystems; reactions are grouped by the subsystem or pathway that their identifiers have in BiGG, VMH, KEGG or MetaCyc, so a group may be only a fragment of its pathway.

1. RC5858B43, EC 4.1.3.3
   N-acetylneuraminate → pyruvate + N-acetyl-D-mannosamine  (cytoplasm)
   Genes: NANA_ECOLI

2. REDB7BA55, EC 2.7.1.60
   N-acetyl-D-mannosamine + ATP → H(+) + N-acetyl-D-mannosamine 6-phosphate(2-) + ADP  (cytoplasm)
   Genes: NANK_ECOLI

3. R56E6D18A, EC 5.1.3.9
   N-acetyl-D-mannosamine 6-phosphate(2-) ⇌ N-acetyl-D-glucosamine 6-phosphate  (cytoplasm)
   Genes: NANE_ECOLI

Genes: NANE_ECOLI, NANA_ECOLI, NANK_ECOLI